Purine metabolism in Actinobacillus suis H91-0380
Subsystem of Path2Models BMID000000142809, a genome-scale metabolic model of Actinobacillus suis H91-0380. It holds 87 reactions and 64 genes.
The model assigns no subsystems; reactions are grouped by the KEGG pathway of their KEGG reaction, so a group may be only a fragment of its pathway. Arrows are two-way because the pipeline did not curate directions.

1. ATP:pyruvate 2-O-phosphotransferase, EC 2.7.1.40
   pyruvate + ATP <=> H(+) + ADP + phosphoenolpyruvate  (intracellular)
   Genes: ASU2_06045 or ASU2_02240 or ASU2_08225

2. GTP:pyruvate 2-O-phosphotransferase, EC 2.7.1.40
   H(+) + pyruvate + GTP <=> H(+) + GDP(2-) + phosphoenolpyruvate  (intracellular)
   Genes: ASU2_06045 or ASU2_02240

3. 2'-Deoxyguanosine 5'-diphosphate:oxidized-thioredoxin 2'-oxidoreductase, EC 1.17.4.1
   thioredoxin + GDP(2-) <=> thioredoxin disulfide + H2O + dGDP  (intracellular)
   Genes: ASU2_01700 or ASU2_01705 or ASU2_06375 or ASU2_06380

4. ATP:dGMP phosphotransferase, EC 2.7.4.12, 2.7.4.8
   dGDP + ADP <=> ATP + dGMP(2-)  (intracellular)
   Genes: ASU2_01320

5. 2'-Deoxyguanosine 5'-monophosphate phosphohydrolase, EC 3.1.3.2, 3.1.3.31, 3.1.3.5, 3.1.3.6, 3.6.1.11
   H2O + dGMP(2-) <=> 2'-deoxyguanosine + phosphate  (intracellular)
   Genes: ASU2_03130 or ASU2_07535

6. Deoxyguanosine:orthophosphate ribosyltransferase, EC 2.4.2.1, 2.4.2.4
   guanine + 2-deoxy-alpha-D-ribose 1-phosphate(2-) <=> 2'-deoxyguanosine + phosphate  (intracellular)
   Genes: ASU2_01245

7. dGTP triphosphohydrolase, EC 3.1.5.1
   H2O + dGTP(3-) <=> H(+) + triphosphate(4-) + 2'-deoxyguanosine  (intracellular)
   Genes: ASU2_05465

8. ATP:deoxyguanosine 5'-phosphotransferase, EC 2.7.1.113, 2.7.1.74
   H(+) + dGMP(2-) + ADP <=> ATP + 2'-deoxyguanosine  (intracellular)
   Genes: ASU2_03130 or ASU2_07535

9. 2'-Deoxyguanosine 5'-triphosphate diphosphohydrolase, EC 3.5.4.25, 3.6.1.-, 3.6.1.19, 3.6.1.23, 3.6.1.55, 3.6.1.56
   H2O + dGTP(3-) <=> H(+) + diphosphate(3-) + dGMP(2-)  (intracellular)
   Genes: ASU2_03025

10. 5-phosphoribosylamine:diphosphate phospho-alpha-D-ribosyltransferase (glutamate-amidating), EC 2.4.2.14
   H2O + L-glutamine zwitterion + 5-phosphoribosyl diphosphate <=> diphosphate(3-) + 5-phosphonato-D-ribosylaminium(1-) + L-glutamate  (intracellular)
   Genes: ASU2_02490

11. Xanthosine-5'-phosphate:L-glutamine amido-ligase (AMP-forming), EC 6.3.4.1, 6.3.5.2
   H2O + 5'-xanthylate(2-) + ATP + L-glutamine zwitterion <=> 2 H(+) + diphosphate(3-) + GMP(3-) + AMP + L-glutamate  (intracellular)
   Genes: ASU2_04090

12. 5'-Phosphoribosylformylglycinamide:L-glutamine amido-ligase (ADP-forming), EC 6.3.5.3
   H2O + ATP + L-glutamine zwitterion + N(2)-formyl-N(1)-(5-phospho-D-ribosyl)glycinamide(2-) <=> H(+) + 2-(Formamido)-N1-(5-prime-phosphoribosyl)acetamidine + ADP + L-glutamate + phosphate  (intracellular)
   Genes: ASU2_08980

13. 2-(Formamido)-N1-(5-phosphoribosyl)acetamidine cyclo-ligase (ADP-forming), EC 6.3.3.1
   H(+) + ATP + 2-(Formamido)-N1-(5-prime-phosphoribosyl)acetamidine <=> H(+) + 5-amino-1-(5-phosphonato-D-ribosyl)imidazol-3-ium + ADP + phosphate  (intracellular)
   Genes: ASU2_05795

14. 5-amino-1-(5-phospho-D-ribosyl)imidazole:carbon-dioxide ligase (ADP-forming), EC 6.3.4.18
   2 H(+) + 5-carboxylatoamino-1-(5-O-phosphonato-D-ribosyl)imidazole(3-) + ADP + phosphate <=> ATP + 5-amino-1-(5-phosphonato-D-ribosyl)imidazol-3-ium + bicarbonate  (intracellular)
   Genes: ASU2_03745

15. Xanthosine-5'-phosphate:ammonia ligase (AMP-forming), EC 6.3.4.1, 6.3.5.2
   2 H(+) + diphosphate(3-) + GMP(3-) + AMP <=> NH4(+) + 5'-xanthylate(2-) + ATP  (intracellular)
   Genes: ASU2_04090

16. Deoxyadenosine aminohydrolase, EC 3.5.4.17, 3.5.4.4
   H(+) + H2O + 2'-deoxyadenosine <=> NH4(+) + 2'-deoxyinosine  (intracellular)
   Genes: ASU2_06370

17. Deoxyinosine:orthophosphate ribosyltransferase, EC 2.4.2.1, 2.4.2.4
   hypoxanthine + 2-deoxy-alpha-D-ribose 1-phosphate(2-) <=> phosphate + 2'-deoxyinosine  (intracellular)
   Genes: ASU2_01245

18. Adenosine aminohydrolase, EC 3.5.4.4
   H(+) + H2O + adenosine <=> NH4(+) + inosine  (intracellular)
   Genes: ASU2_06370

19. Inosine 5'-monophosphate phosphohydrolase, EC 3.1.3.1, 3.1.3.31, 3.1.3.5
   inosine + phosphate <=> IMP(2-) + H2O  (intracellular)
   Genes: ASU2_03130 or ASU2_07535

20. IMP:L-aspartate ligase (GDP-forming), EC 6.3.4.4
   H(+) + IMP(2-) + L-aspartate(1-) + GTP <=> 2 H(+) + GDP(2-) + N(6)-(1,2-dicarboxylatoethyl)-AMP(4-) + phosphate  (intracellular)
   Genes: ASU2_01430

21. N6-(1,2-dicarboxyethyl)AMP AMP-lyase (fumarate-forming), EC 4.3.2.2
   AMP + fumarate(2-) <=> N(6)-(1,2-dicarboxylatoethyl)-AMP(4-)  (intracellular)
   Genes: ASU2_04785

22. ATP:GMP phosphotransferase, EC 2.7.4.8
   H(+) + GMP(3-) + ATP <=> GDP(2-) + ADP  (intracellular)
   Genes: ASU2_01320

23. polyribonucleotide:phosphate guanylyltransferase, EC 2.7.7.8
   A 3'-phosphopolynucleotide + phosphate <=> GDP(2-) + A 3'-phosphopolynucleotide  (intracellular)
   Genes: ASU2_04200

24. polyribonucleotide:phosphate adenylyltransferase, EC 2.7.7.8
   A 3'-phosphopolynucleotide + phosphate <=> A 3'-phosphopolynucleotide + ADP  (intracellular)
   Genes: ASU2_04200

25. ATP:polynucleotide adenylyltransferase, EC 2.7.7.19, 2.7.7.48, 2.7.7.6
   ATP + A 3'-phosphopolynucleotide <=> diphosphate(3-) + A 3'-phosphopolynucleotide  (intracellular)
   Genes: ASU2_08235 or ASU2_08450 or ASU2_09775 or ASU2_09780

26. GTP:RNA guanylyltransferase (DNA-directed), EC 2.7.7.48, 2.7.7.6
   A 3'-phosphopolynucleotide + GTP <=> diphosphate(3-) + A 3'-phosphopolynucleotide  (intracellular)
   Genes: ASU2_08235 or ASU2_08450 or ASU2_09775 or ASU2_09780

27. ATP diphosphate-lyase (cyclizing; 3',5'-cyclic-AMP-forming), EC 4.6.1.1
   ATP <=> diphosphate(3-) + 3',5'-cyclic AMP(1-)  (intracellular)
   Genes: ASU2_01055

28. Deoxyadenosine 5'-triphosphate:DNA deoxynucleotidyltransferase (DNA-directed), EC 2.7.7.7
   diphosphate(3-) + DNA <=> dATP + DNA  (intracellular)
   Genes: ASU2_00010 or ASU2_00355 or ASU2_01365 or ASU2_04500 or ASU2_05015 or ASU2_05870 or ASU2_08285 or ASU2_10495 or ASU2_11130

29. 2'-Deoxyadenosine 5'-triphosphate:oxydized-thioredoxin 2'-oxidoreductase, EC 1.17.4.2
   thioredoxin + ATP <=> thioredoxin disulfide + H2O + dATP  (intracellular)
   Genes: ASU2_06290

30. ATP:dADP phosphotransferase, EC 2.7.4.6
   ATP + dADP <=> dATP + ADP  (intracellular)
   Genes: ASU2_02240 or ASU2_06045

31. dATP:pyruvate 2-O-phosphotransferase, EC 2.7.1.40
   pyruvate + dATP <=> H(+) + dADP + phosphoenolpyruvate  (intracellular)
   Genes: ASU2_06045 or ASU2_02240

32. 2'-Deoxyadenosine 5'-diphosphate:oxidized-thioredoxin 2'-oxidoreductase, EC 1.17.4.1
   thioredoxin + ADP <=> thioredoxin disulfide + H2O + dADP  (intracellular)
   Genes: ASU2_01700 or ASU2_01705 or ASU2_06375 or ASU2_06380

33. ATP:dAMP phosphotransferase, EC 2.7.4.11, 2.7.4.3
   dADP + ADP <=> ATP + dAMP  (intracellular)
   Genes: ASU2_00275

34. 2'-Deoxyadenosine 5'-monophosphate phosphohydrolase, EC 3.1.3.5
   H2O + dAMP <=> 2'-deoxyadenosine + phosphate  (intracellular)
   Genes: ASU2_03130 or ASU2_07535

35. Deoxyadenosine:orthophosphate ribosyltransferase, EC 2.4.2.1, 2.4.2.4
   adenine + 2-deoxy-alpha-D-ribose 1-phosphate(2-) <=> 2'-deoxyadenosine + phosphate  (intracellular)
   Genes: ASU2_01245

36. ATP:deoxyadenosine 5'-phosphotransferase, EC 2.7.1.74, 2.7.1.76
   H(+) + dAMP + ADP <=> ATP + 2'-deoxyadenosine  (intracellular)
   Genes: ASU2_03130 or ASU2_07535

37. 2'-Deoxyguanosine 5'-triphosphate:oxydized-thioredoxin 2'-oxidoreductase, EC 1.17.4.2
   thioredoxin + GTP <=> thioredoxin disulfide + H2O + dGTP(3-)  (intracellular)
   Genes: ASU2_06290

38. ATP:dGDP phosphotransferase, EC 2.7.4.6
   H(+) + ATP + dGDP <=> dGTP(3-) + ADP  (intracellular)
   Genes: ASU2_02240 or ASU2_06045

39. Deoxyguanosine 5'-triphosphate:DNA deoxynucleotidyltransferase (DNA-directed), EC 2.7.7.7
   diphosphate(3-) + DNA <=> dGTP(3-) + DNA  (intracellular)
   Genes: ASU2_00010 or ASU2_00355 or ASU2_01365 or ASU2_04500 or ASU2_05015 or ASU2_05870 or ASU2_08285 or ASU2_10495 or ASU2_11130

40. dGTP:pyruvate 2-O-phosphotransferase, EC 2.7.1.40
   pyruvate + dGTP(3-) <=> H(+) + dGDP + phosphoenolpyruvate  (intracellular)
   Genes: ASU2_06045 or ASU2_02240

41. AMP:diphosphate phospho-D-ribosyltransferase, EC 2.4.2.7, 2.4.2.8
   adenine + 5-phosphoribosyl diphosphate <=> diphosphate(3-) + AMP  (intracellular)
   Genes: ASU2_01370

42. IMP:diphosphate phospho-D-ribosyltransferase, EC 2.4.2.8
   hypoxanthine + 5-phosphoribosyl diphosphate <=> diphosphate(3-) + IMP(2-)  (intracellular)
   Genes: ASU2_03645

43. IMP:NAD+ oxidoreductase, EC 1.1.1.205
   H(+) + NADH(2-) + 5'-xanthylate(2-) <=> IMP(2-) + H2O + NAD(+)  (intracellular)
   Genes: ASU2_04085

44. Inosine 5'-triphosphate pyrophosphohydrolase, EC 3.6.1.-, 3.6.1.19, 3.6.1.8
   H2O + ITP(3-) <=> H(+) + diphosphate(3-) + IMP(2-)  (intracellular)
   Genes: ASU2_03915 or ASU2_03025

45. IMP 1,2-hydrolase (decyclizing), EC 2.1.2.3, 3.5.4.10
   IMP(2-) + H2O <=> 5-formamido-1-(5-phospho-D-ribosyl)imidazole-4-carboxamide(2-)  (intracellular)
   Genes: ASU2_01865

46. 10-Formyltetrahydrofolate:5'-phosphoribosyl-5-amino-4-imidazolecarboxamide formyltransferase, EC 2.1.2.3
   10-formyltetrahydrofolate(2-) + 5-amino-1-(5-phospho-D-ribosyl)imidazole-4-carboxamide(2-) <=> 5-formamido-1-(5-phospho-D-ribosyl)imidazole-4-carboxamide(2-) + (6S)-5,6,7,8-tetrahydrofolate  (intracellular)
   Genes: ASU2_01865 or ASU2_03035 or ASU2_05875

47. 5-formaminoimidazole-4-carboxamide-1-beta-D-ribofuranosyl 5'-monophosphate synthetase, EC 6.3.4.-
   ATP + 5-amino-1-(5-phospho-D-ribosyl)imidazole-4-carboxamide(2-) + formate <=> 5-formamido-1-(5-phospho-D-ribosyl)imidazole-4-carboxamide(2-) + ADP + phosphate  (intracellular)
   Genes: ASU2_01865

48. 10-Formyltetrahydrofolate:5'-phosphoribosylglycinamide formyltransferase, EC 2.1.2.2
   H(+) + N(2)-formyl-N(1)-(5-phospho-D-ribosyl)glycinamide(2-) + (6S)-5,6,7,8-tetrahydrofolate <=> 10-formyltetrahydrofolate(2-) + N(1)-(5-phospho-D-ribosyl)glycinamide(1-)  (intracellular)
   Genes: ASU2_05875 or ASU2_01865 or ASU2_03035

49. 5-Phospho-D-ribosylamine:glycine ligase (ADP-forming), EC 6.3.4.13
   H(+) + N(1)-(5-phospho-D-ribosyl)glycinamide(1-) + ADP + phosphate <=> glycine + ATP + 5-phosphonato-D-ribosylaminium(1-)  (intracellular)
   Genes: ASU2_00840

50. 5'-Inosinate phosphoribohydrolase, EC 3.2.2.12
   hypoxanthine + D-ribose 5-phosphate <=> IMP(2-) + H2O  (intracellular)
   Genes: ASU2_03645

51. XMP:pyrophosphate phosphoribosyltransferase, EC 2.4.2.22, 2.4.2.8
   9H-xanthine + 5-phosphoribosyl diphosphate <=> diphosphate(3-) + 5'-xanthylate(2-)  (intracellular)
   Genes: ASU2_03645 or ASU2_01315

52. GMP:diphosphate 5-phospho-alpha-D-ribosyltransferase, EC 2.4.2.22, 2.4.2.7, 2.4.2.8
   guanine + 5-phosphoribosyl diphosphate <=> diphosphate(3-) + GMP(3-)  (intracellular)
   Genes: ASU2_03645 or ASU2_01315 or ASU2_01370

53. Guanosine 5'-monophosphate phosphohydrolase, EC 3.1.3.1, 3.1.3.2, 3.1.3.25, 3.1.3.31, 3.1.3.5, 3.1.3.6, 3.6.1.11
   guanosine + phosphate <=> GMP(3-) + H2O  (intracellular)
   Genes: ASU2_03130 or ASU2_07535

54. GTP diphosphohydrolase (diphosphate-forming), EC 3.5.4.25, 3.6.1.19, 3.6.1.55, 3.6.1.8, 3.6.1.9
   H2O + GTP <=> H(+) + diphosphate(3-) + GMP(3-)  (intracellular)
   Genes: ASU2_03915 or ASU2_03025

55. ATP:sulfate adenylyltransferase, EC 2.7.7.4
   H(+) + ATP + sulfate <=> diphosphate(3-) + adenosine 5'-phosphosulfate  (intracellular)
   Genes: ASU2_07610 or ASU2_07615

56. ATP:adenylylsulfate 3'-phosphotransferase, EC 2.7.1.25
   H(+) + 3'-phosphoadenosine-5'-phosphosulfate + ADP <=> adenosine 5'-phosphosulfate + ATP  (intracellular)
   Genes: ASU2_00145

57. XTP pyrophosphohydrolase, EC 3.6.1.-, 3.6.1.19
   H(+) + diphosphate(3-) + 5'-xanthylate(2-) <=> XTP(3-) + H2O  (intracellular)
   Genes: ASU2_03025

58. ATP diphosphohydrolase (diphosphate-forming), EC 3.6.1.8, 6.5.1.1, 6.5.1.3
   H2O + ATP <=> H(+) + diphosphate(3-) + AMP  (intracellular)
   Genes: ASU2_03915

59. 2'-Deoxyinosine-5'-triphosphate pyrophosphohydrolase, EC 3.6.1.-, 3.6.1.19
   dITP + H2O <=> H(+) + diphosphate(3-) + dIMP  (intracellular)
   Genes: ASU2_03025

60. GTP diphosphate-lyase (cyclizing; 3',5'-cyclic-GMP-forming), EC 4.6.1.1, 4.6.1.2
   diphosphate(3-) + 3',5'-cyclic GMP(1-) <=> GTP  (intracellular)
   Genes: ASU2_01055

61. 1-(5'-Phosphoribosyl)-5-amino-4-imidazolecarboxamide:pyrophosphate phosphoribosyltransferase, EC 2.4.2.7
   5-phosphoribosyl diphosphate + 5-amino-4-imidazolecarboxyamide <=> diphosphate(3-) + 5-amino-1-(5-phospho-D-ribosyl)imidazole-4-carboxamide(2-)  (intracellular)
   Genes: ASU2_01370

62. 1-(5'-Phosphoribosyl)-5-amino-4-(N-succinocarboxamide)-imidazole AMP-lyase, EC 4.3.2.2
   (2S)-2-[5-amino-1-(5-O-phosphonato-beta-D-ribosyl)imidazole-4-carboxamido]succinate <=> 5-amino-1-(5-phospho-D-ribosyl)imidazole-4-carboxamide(2-) + fumarate(2-)  (intracellular)
   Genes: ASU2_04785

63. Xanthosine 5'-phosphate phosphohydrolase, EC 3.1.3.5
   H2O + 5'-xanthylate(2-) <=> xanthosine + phosphate  (intracellular)
   Genes: ASU2_03130 or ASU2_07535

64. Xanthosine:orthophosphate ribosyltransferase, EC 2.4.2.-, 2.4.2.1
   9H-xanthine + alpha-D-ribose 1-phosphate(2-) <=> xanthosine + phosphate  (intracellular)
   Genes: ASU2_01245

65. ATP:GDP phosphotransferase, EC 2.7.4.6, 2.7.4.8
   H(+) + GTP + ADP <=> ATP + GDP(2-)  (intracellular)
   Genes: ASU2_02240 or ASU2_06045

66. inosine:phosphate alpha-D-ribosyltransferase, EC 2.4.2.1, 2.4.2.15, 2.4.2.44
   hypoxanthine + alpha-D-ribose 1-phosphate(2-) <=> inosine + phosphate  (intracellular)
   Genes: ASU2_01245

67. Urea amidohydrolase, EC 3.5.1.5
   2 H(+) + urea + H2O <=> CO(2) + 2 NH4(+)  (intracellular)
   Genes: ASU2_09480 or ASU2_09485 or ASU2_09490

68. ATP:carbamate phosphotransferase, EC 2.7.2.2
   2 H(+) + carbamoyl phosphate(2-) + ADP <=> CO(2) + NH4(+) + ATP  (intracellular)
   Genes: ASU2_07175

69. ATP:D-ribose-5-phosphate diphosphotransferase, EC 2.7.6.1
   H(+) + AMP + 5-phosphoribosyl diphosphate <=> ATP + D-ribose 5-phosphate  (intracellular)
   Genes: ASU2_03095

70. ADP-ribose ribophosphohydrolase, EC 3.6.1.-, 3.6.1.13, 3.6.1.21, 3.6.1.53
   H2O + ADP-D-ribose <=> 2 H(+) + AMP + D-ribose 5-phosphate  (intracellular)
   Genes: ASU2_07470 or ASU2_00140

71. 1-(5-Phosphoribosyl)-5-amino-4-carboxyimidazole:L-aspartate ligase (ADP-forming), EC 6.3.2.6
   H(+) + (2S)-2-[5-amino-1-(5-O-phosphonato-beta-D-ribosyl)imidazole-4-carboxamido]succinate + ADP + phosphate <=> ATP + L-aspartate(1-) + 5-amino-1-(5-phosphonato-D-ribosyl)imidazole-4-carboxylate  (intracellular)
   Genes: ASU2_11195

72. 5-carboxyamino-1-(5-phospho-D-ribosyl)imidazole carboxymutase, EC 5.4.99.18
   5-amino-1-(5-phosphonato-D-ribosyl)imidazole-4-carboxylate <=> 5-carboxylatoamino-1-(5-O-phosphonato-D-ribosyl)imidazole(3-)  (intracellular)
   Genes: ASU2_03755

73. ATP:ADP phosphatransferase, EC 2.4.2.12, 2.7.4.6, 3.6.4.10
   ATP + ADP <=> ATP + ADP  (intracellular)
   Genes: ASU2_02240 or ASU2_06045

74. ATP:AMP phosphotransferase, EC 2.7.4.3
   AMP + ATP <=> 2 ADP  (intracellular)
   Genes: ASU2_00275

75. ATP:IDP phosphotransferase, EC 2.7.4.6
   H(+) + ATP + IDP <=> ITP(3-) + ADP  (intracellular)
   Genes: ASU2_02240

76. guanosine 3'-diphosphate 5'-triphosphate 5'-phosphohydrolase, EC 3.6.1.11, 3.6.1.40
   2 H(+) + guanosine 3',5'-bis(diphosphate) + phosphate <=> H(+) + guanosine 3'-diphosphate 5'-triphosphate + H2O  (intracellular)
   Genes: ASU2_03540

77. ATP:GTP 3'-diphosphotransferase, EC 2.7.6.5
   H(+) + AMP + guanosine 3'-diphosphate 5'-triphosphate <=> ATP + GTP  (intracellular)
   Genes: ASU2_05130

78. P1,P4-bis(5'-adenosyl)-tetraphosphate nucleotidebisphosphohydrolase, EC 3.6.1.41
   2 H(+) + 2 ADP <=> P(1),P(4)-bis(5'-adenosyl) tetraphosphate(4-) + H2O  (intracellular)
   Genes: ASU2_03275

79. 2',3'-Cyclic GMP 3'-nucleotidohydrolase, EC 3.1.4.16
   H2O + 2',3'-cyclic GMP <=> H(+) + 3'-GMP  (intracellular)
   Genes: ASU2_03820 or ASU2_09800

80. 2',3'-Cyclic AMP 3'-nucleotidohydrolase, EC 3.1.4.16
   H2O + 2',3'-cyclic AMP <=> H(+) + 3'-AMP  (intracellular)
   Genes: ASU2_03820 or ASU2_09800

81. ATP phosphohydrolase, EC 3.6.3.6
   H2O + ATP <=> H(+) + ADP + phosphate  (intracellular)
   Genes: ASU2_03915

82. ATP:dIDP phosphotransferase, EC 2.7.4.6
   dIDP + ATP <=> dITP + ADP  (intracellular)
   Genes: ASU2_02240

83. ATP:adenosine 5'-phosphotransferase, EC 2.7.1.20, 2.7.1.74
   H(+) + AMP + ADP <=> adenosine + ATP  (intracellular)
   Genes: ASU2_03130 or ASU2_07535

84. Adenosine 5'-monophosphate phosphohydrolase, EC 3.1.3.1, 3.1.3.2, 3.1.3.31, 3.1.3.5, 3.1.3.6, 3.6.1.11, 3.6.1.5, 3.6.1.9
   adenosine + phosphate <=> AMP + H2O  (intracellular)
   Genes: ASU2_03130 or ASU2_07535

85. Adenosine:phosphate alpha-D-ribosyltransferase, EC 2.4.2.1, 2.4.2.28
   adenosine + phosphate <=> adenine + alpha-D-ribose 1-phosphate(2-)  (intracellular)
   Genes: ASU2_01245

86. Adenosine ribohydrolase, EC 3.2.2.1, 3.2.2.7, 3.2.2.8
   H2O + adenosine <=> adenine + beta-D-ribose  (intracellular)
   Genes: ASU2_01245

87. guanosine:phosphate alpha-D-ribosyltransferase, EC 2.4.2.1, 2.4.2.15
   guanine + alpha-D-ribose 1-phosphate(2-) <=> guanosine + phosphate  (intracellular)
   Genes: ASU2_01245